# Biosynthesis of secondary metabolites - Mycobacterium haemophilum (part 1 of 3)
KEGG pathway mhad01110
Organism: Mycobacterium haemophilum (Prokaryotes > Bacteria > Actinomycetota > Mycobacterium)
The steps and any description are KEGG's general ones. This genome's genes are matched to them by orthology.
Class: Pathway map

[Valine/isoleucine biosynthesis, pyruvate => valine / 2-oxobutanoate => isoleucine (module M00019, complete in this genome)]
Step 1: Pyruvate <=> (S)-2-Acetolactate. (S)-2-Acetolactate + CO2 <=> 2 Pyruvate (R00226, EC 2.2.1.6). Catalysed by acetolactate synthase I/II/III large subunit: B586_04745, B586_15700, B586_18540, B586_19915; acetolactate synthase I/III small subunit: B586_15695.
Step 2: (S)-2-Acetolactate <=> 3-Hydroxy-3-methyl-2-oxobutanoic acid (R05071, EC 1.1.1.86). Catalysed by ketol-acid reductoisomerase: B586_15690.
Step 3: 3-Hydroxy-3-methyl-2-oxobutanoic acid <=> (R)-2,3-Dihydroxy-3-methylbutanoate. (R)-2,3-Dihydroxy-3-methylbutanoate + NADP+ <=> 3-Hydroxy-3-methyl-2-oxobutanoic acid + NADPH + H+ (R04440, EC 1.1.1.86). Catalysed by ketol-acid reductoisomerase: B586_15690.
  Alternative to steps 2-3: (S)-2-Acetolactate => (R)-2,3-Dihydroxy-3-methylbutanoate. (R)-2,3-Dihydroxy-3-methylbutanoate + NADP+ <=> (S)-2-Acetolactate + NADPH + H+ (R04439, EC 1.1.1.86). Catalysed by ketol-acid reductoisomerase: B586_15690.
Step 4: (R)-2,3-Dihydroxy-3-methylbutanoate <=> 3-Methyl-2-oxobutanoic acid. (R)-2,3-Dihydroxy-3-methylbutanoate <=> 3-Methyl-2-oxobutanoic acid + H2O (R04441, EC 4.2.1.9). Catalysed by dihydroxy-acid dehydratase: B586_01390.
Step 5: 3-Methyl-2-oxobutanoic acid <=> L-Valine. L-Valine + 2-Oxoglutarate <=> 3-Methyl-2-oxobutanoic acid + L-Glutamate (R01214, EC 2.6.1.42). Catalysed by branched-chain amino acid aminotransferase: B586_10120.
Step 6: New starting compound: 2-Oxobutanoate <=> (S)-2-Aceto-2-hydroxybutanoate. Pyruvate + 2-Oxobutanoate <=> (S)-2-Aceto-2-hydroxybutanoate + CO2 (R08648, EC 2.2.1.6). Catalysed by acetolactate synthase I/II/III large subunit: B586_04745, B586_15700, B586_18540, B586_19915; acetolactate synthase I/III small subunit: B586_15695.
Step 7: (S)-2-Aceto-2-hydroxybutanoate <=> (R)-3-Hydroxy-3-methyl-2-oxopentanoate (R05069, EC 1.1.1.86). Catalysed by ketol-acid reductoisomerase: B586_15690.
Step 8: (R)-3-Hydroxy-3-methyl-2-oxopentanoate <=> (R)-2,3-Dihydroxy-3-methylpentanoate. (R)-2,3-Dihydroxy-3-methylpentanoate + NADP+ <=> (R)-3-Hydroxy-3-methyl-2-oxopentanoate + NADPH + H+ (R05068, EC 1.1.1.86). Catalysed by ketol-acid reductoisomerase: B586_15690.
Step 9: (R)-2,3-Dihydroxy-3-methylpentanoate <=> (S)-3-Methyl-2-oxopentanoic acid. (R)-2,3-Dihydroxy-3-methylpentanoate <=> (S)-3-Methyl-2-oxopentanoic acid + H2O (R05070, EC 4.2.1.9). Catalysed by dihydroxy-acid dehydratase: B586_01390.
Step 10: (S)-3-Methyl-2-oxopentanoic acid <=> L-Isoleucine. L-Isoleucine + 2-Oxoglutarate <=> (S)-3-Methyl-2-oxopentanoic acid + L-Glutamate (R02199, EC 2.6.1.42). Catalysed by branched-chain amino acid aminotransferase: B586_10120.

[Histidine biosynthesis, PRPP => histidine (module M00026, complete in this genome)]
Step 1: 5-Phospho-alpha-D-ribose 1-diphosphate <=> 1-(5-Phospho-D-ribosyl)-ATP. 1-(5-Phospho-D-ribosyl)-ATP + Diphosphate <=> ATP + 5-Phospho-alpha-D-ribose 1-diphosphate (R01071, EC 2.4.2.17). Catalysed by ATP phosphoribosyltransferase: B586_10585.
Step 2: 1-(5-Phospho-D-ribosyl)-ATP <=> Phosphoribosyl-AMP. 1-(5-Phospho-D-ribosyl)-ATP + H2O <=> Phosphoribosyl-AMP + Diphosphate (R04035, EC 3.6.1.31). Catalysed by phosphoribosyl-ATP pyrophosphohydrolase: hisE (B586_10580).
Step 3: Phosphoribosyl-AMP <=> 5-(5-Phospho-D-ribosylaminoformimino)-1-(5-phosphoribosyl)-imidazole-4-carboxamide. Phosphoribosyl-AMP + H2O <=> 5-(5-Phospho-D-ribosylaminoformimino)-1-(5-phosphoribosyl)-imidazole-4-carboxamide (R04037, EC 3.5.4.19). Catalysed by phosphoribosyl-AMP cyclohydrolase: B586_12760.
Step 4: 5-(5-Phospho-D-ribosylaminoformimino)-1-(5-phosphoribosyl)-imidazole-4-carboxamide <=> N-(5'-Phospho-D-1'-ribulosylformimino)-5-amino-1-(5''-phospho-D-ribosyl)-4-imidazolecarboxamide (R04640, EC 5.3.1.16). Catalysed by phosphoribosyl isomerase A: B586_12775.
Step 5: N-(5'-Phospho-D-1'-ribulosylformimino)-5-amino-1-(5''-phospho-D-ribosyl)-4-imidazolecarboxamide <=> D-erythro-1-(Imidazol-4-yl)glycerol 3-phosphate. N-(5'-Phospho-D-1'-ribulosylformimino)-5-amino-1-(5''-phospho-D-ribosyl)-4-imidazolecarboxamide + L-Glutamine <=> D-erythro-1-(Imidazol-4-yl)glycerol 3-phosphate + 1-(5'-Phosphoribosyl)-5-amino-4-imidazolecarboxamide + L-Glutamate (R04558, EC 4.3.2.10). Catalysed by imidazole glycerol-phosphate synthase subunit HisF: B586_12765; imidazole glycerol-phosphate synthase subunit HisH: B586_12780.
Step 6: D-erythro-1-(Imidazol-4-yl)glycerol 3-phosphate <=> 3-(Imidazol-4-yl)-2-oxopropyl phosphate. D-erythro-1-(Imidazol-4-yl)glycerol 3-phosphate <=> 3-(Imidazol-4-yl)-2-oxopropyl phosphate + H2O (R03457, EC 4.2.1.19). Catalysed by imidazoleglycerol-phosphate dehydratase: B586_12785.
Step 7: 3-(Imidazol-4-yl)-2-oxopropyl phosphate <=> L-Histidinol phosphate. L-Histidinol phosphate + 2-Oxoglutarate <=> 3-(Imidazol-4-yl)-2-oxopropyl phosphate + L-Glutamate (R03243, EC 2.6.1.9). Catalysed by histidinol-phosphate aminotransferase: B586_03185, B586_09985, B586_12790, B586_15285, B586_18525.
Step 8: L-Histidinol phosphate <=> L-Histidinol. L-Histidinol phosphate + H2O <=> L-Histidinol + Orthophosphate (R03013, EC 3.1.3.15). Catalysed by histidinol-phosphatase: B586_16310.
Step 9: L-Histidinol <=> L-Histidinal. L-Histidinol + NAD+ <=> L-Histidinal + NADH + H+ (R03012, EC 1.1.1.23). Catalysed by histidinol dehydrogenase: B586_12795.
Step 10: L-Histidinal <=> L-Histidine. L-Histidinal + H2O + NAD+ <=> L-Histidine + NADH + H+ (R01163, EC 1.1.1.23). Catalysed by histidinol dehydrogenase: B586_12795.

[C5 isoprenoid biosynthesis, non-mevalonate pathway (module M00096, complete in this genome)]
Step 1: D-Glyceraldehyde 3-phosphate + Pyruvate <=> 1-Deoxy-D-xylulose 5-phosphate. Pyruvate + D-Glyceraldehyde 3-phosphate <=> 1-Deoxy-D-xylulose 5-phosphate + CO2 (R05636, EC 2.2.1.7). Catalysed by 1-deoxy-D-xylulose-5-phosphate synthase: B586_14430.
Step 2: 1-Deoxy-D-xylulose 5-phosphate <=> 2-C-Methyl-D-erythritol 4-phosphate. 2-C-Methyl-D-erythritol 4-phosphate + NADP+ <=> 1-Deoxy-D-xylulose 5-phosphate + NADPH + H+ (R05688, EC 1.1.1.267). Catalysed by 1-deoxy-D-xylulose-5-phosphate reductoisomerase: B586_15160.
Step 3: 2-C-Methyl-D-erythritol 4-phosphate <=> 4-(Cytidine 5'-diphospho)-2-C-methyl-D-erythritol. 2-C-Methyl-D-erythritol 4-phosphate + CTP <=> 4-(Cytidine 5'-diphospho)-2-C-methyl-D-erythritol + Diphosphate (R05633, EC 2.7.7.60). Catalysed by 2-C-methyl-D-erythritol 4-phosphate cytidylyltransferase: B586_04360.
Step 4: 4-(Cytidine 5'-diphospho)-2-C-methyl-D-erythritol <=> 2-Phospho-4-(cytidine 5'-diphospho)-2-C-methyl-D-erythritol. 4-(Cytidine 5'-diphospho)-2-C-methyl-D-erythritol + ATP <=> 2-Phospho-4-(cytidine 5'-diphospho)-2-C-methyl-D-erythritol + ADP (R05634, EC 2.7.1.148). Catalysed by 4-diphosphocytidyl-2-C-methyl-D-erythritol kinase: B586_06665.
Step 5: 2-Phospho-4-(cytidine 5'-diphospho)-2-C-methyl-D-erythritol <=> 2-C-Methyl-D-erythritol 2,4-cyclodiphosphate. 2-Phospho-4-(cytidine 5'-diphospho)-2-C-methyl-D-erythritol <=> 2-C-Methyl-D-erythritol 2,4-cyclodiphosphate + CMP (R05637, EC 4.6.1.12). Catalysed by 2-C-methyl-D-erythritol 2,4-cyclodiphosphate synthase: B586_04365.
Step 6: 2-C-Methyl-D-erythritol 2,4-cyclodiphosphate <=> 1-Hydroxy-2-methyl-2-butenyl 4-diphosphate. 2-C-Methyl-D-erythritol 2,4-cyclodiphosphate + 2 Reduced ferredoxin <=> 1-Hydroxy-2-methyl-2-butenyl 4-diphosphate + H2O + 2 Oxidized ferredoxin (R08689, EC 1.17.7.1). Catalysed by (E)-4-hydroxy-3-methylbut-2-enyl-diphosphate synthase: B586_15150. Alternatively: 1-Hydroxy-2-methyl-2-butenyl 4-diphosphate + H2O + Oxidized flavodoxin <=> 2-C-Methyl-D-erythritol 2,4-cyclodiphosphate + Reduced flavodoxin (R10859, EC 1.17.7.3). Catalysed by (E)-4-hydroxy-3-methylbut-2-enyl-diphosphate synthase: B586_15150.
Step 7: 1-Hydroxy-2-methyl-2-butenyl 4-diphosphate <=> Isopentenyl diphosphate. 1-Hydroxy-2-methyl-2-butenyl 4-diphosphate + 2 Reduced ferredoxin + 2 H+ <=> Isopentenyl diphosphate + 2 Oxidized ferredoxin + H2O (R05884, EC 1.17.7.4). Catalysed by 4-hydroxy-3-methylbut-2-en-1-yl diphosphate reductase: B586_07110.
Step 8: Isopentenyl diphosphate <=> Dimethylallyl diphosphate (R01123, EC 5.3.3.2). Catalysed by isopentenyl-diphosphate Delta-isomerase: B586_11175.

[Siroheme biosynthesis, glutamyl-tRNA => siroheme (module M00846, complete in this genome)]
Step 1: L-Glutamyl-tRNA(Glu) <=> (S)-4-Amino-5-oxopentanoate. L-Glutamyl-tRNA(Glu) + NADPH + H+ <=> (S)-4-Amino-5-oxopentanoate + tRNA(Glu) + NADP+ (R04109, EC 1.2.1.70). Catalysed by glutamyl-tRNA reductase: B586_19470.
Step 2: (S)-4-Amino-5-oxopentanoate <=> 5-Aminolevulinate. 5-Aminolevulinate <=> (S)-4-Amino-5-oxopentanoate (R02272, EC 5.4.3.8). Catalysed by glutamate-1-semialdehyde 2,1-aminomutase: B586_19395.
Step 3: 5-Aminolevulinate <=> Porphobilinogen. 2 5-Aminolevulinate <=> Porphobilinogen + 2 H2O (R00036, EC 4.2.1.24). Catalysed by porphobilinogen synthase: B586_18420, B586_19455.
Step 4: Porphobilinogen <=> Hydroxymethylbilane. 4 Porphobilinogen + H2O <=> Hydroxymethylbilane + 4 Ammonia (R00084, EC 2.5.1.61). Catalysed by hydroxymethylbilane synthase: B586_19465.
Step 5: Hydroxymethylbilane <=> Uroporphyrinogen III. Hydroxymethylbilane <=> Uroporphyrinogen III + H2O (R03165, EC 4.2.1.75). Catalysed by uroporphyrinogen-III synthase: B586_00985; uroporphyrinogen III methyltransferase / synthase: B586_19460.
Step 6: Uroporphyrinogen III <=> Precorrin 2. 2 S-Adenosyl-L-methionine + Uroporphyrinogen III <=> 2 S-Adenosyl-L-homocysteine + Precorrin 2 (R03194, EC 2.1.1.107). Catalysed by uroporphyrin-III C-methyltransferase / precorrin-2 dehydrogenase / sirohydrochlorin ferrochelatase: B586_15060; uroporphyrinogen III methyltransferase / synthase: B586_19460.
Step 7: Precorrin 2 <=> Sirohydrochlorin. Precorrin 2 + NAD+ <=> Sirohydrochlorin + NADH + H+ (R03947, EC 1.3.1.76). Catalysed by uroporphyrin-III C-methyltransferase / precorrin-2 dehydrogenase / sirohydrochlorin ferrochelatase: B586_15060.
Step 8: Sirohydrochlorin <=> Siroheme. Siroheme + 2 H+ <=> Fe2+ + Sirohydrochlorin (R02864, EC 4.99.1.4). Catalysed by uroporphyrin-III C-methyltransferase / precorrin-2 dehydrogenase / sirohydrochlorin ferrochelatase: B586_15060.

[Glyoxylate cycle (module M00012, complete in this genome)]
Step 1: Acetyl-CoA + Oxaloacetate <=> Citrate. Citrate + CoA <=> Acetyl-CoA + H2O + Oxaloacetate (R00351, EC 2.3.3.1). Catalysed by citrate synthase: B586_05950, B586_05960.
Step 2: Citrate <=> cis-Aconitate. Citrate <=> cis-Aconitate + H2O (R01325, EC 4.2.1.3). Catalysed by aconitate hydratase: acnA (B586_13210).
Step 3: cis-Aconitate <=> Isocitrate. Isocitrate <=> cis-Aconitate + H2O (R01900, EC 4.2.1.3). Catalysed by aconitate hydratase: acnA.
Step 4: Isocitrate <=> Glyoxylate. Isocitrate <=> Succinate + Glyoxylate (R00479, EC 4.1.3.1). Catalysed by isocitrate/methylisocitrate lyase: B586_11300, B586_19685.
Step 5: Acetyl-CoA + Glyoxylate <=> (S)-Malate. (S)-Malate + CoA <=> Acetyl-CoA + H2O + Glyoxylate (R00472, EC 2.3.3.9). Catalysed by malate synthase: B586_11775.
Step 6: (S)-Malate <=> Oxaloacetate. (S)-Malate + NAD+ <=> Oxaloacetate + NADH + H+ (R00342, EC 1.1.1.37). Catalysed by malate dehydrogenase: B586_07795.

[Threonine biosynthesis, aspartate => homoserine => threonine (module M00018, complete in this genome)]
Step 1: L-Aspartate <=> 4-Phospho-L-aspartate. ATP + L-Aspartate <=> ADP + 4-Phospho-L-aspartate (R00480, EC 2.7.2.4). Catalysed by aspartate kinase: B586_03705.
Step 2: 4-Phospho-L-aspartate <=> L-Aspartate 4-semialdehyde. L-Aspartate 4-semialdehyde + Orthophosphate + NADP+ <=> 4-Phospho-L-aspartate + NADPH + H+ (R02291, EC 1.2.1.11). Catalysed by aspartate-semialdehyde dehydrogenase: B586_03710.
Step 3: L-Aspartate 4-semialdehyde <=> L-Homoserine. L-Homoserine + NAD+ <=> L-Aspartate 4-semialdehyde + NADH + H+ (R01773, EC 1.1.1.3). Catalysed by homoserine dehydrogenase: B586_08090. Alternatively: L-Homoserine + NADP+ <=> L-Aspartate 4-semialdehyde + NADPH + H+ (R01775, EC 1.1.1.3). Catalysed by homoserine dehydrogenase: B586_08090.
Step 4: L-Homoserine <=> O-Phospho-L-homoserine. ATP + L-Homoserine <=> ADP + O-Phospho-L-homoserine (R01771, EC 2.7.1.39). Catalysed by homoserine kinase: B586_08100.
Step 5: O-Phospho-L-homoserine <=> L-Threonine. O-Phospho-L-homoserine + H2O <=> L-Threonine + Orthophosphate (R01466, EC 4.2.3.1). Catalysed by threonine synthase: B586_08095.

[Ornithine-ammonia cycle (module M00978, complete in this genome)]
Step 1: Ammonia <=> L-Glutamine. ATP + L-Glutamate + Ammonia <=> ADP + Orthophosphate + L-Glutamine (R00253, EC 6.3.1.2). Catalysed by glutamine synthetase: B586_10060, B586_10070, B586_11570.
Step 2: L-Glutamine <=> Carbamoyl phosphate. 2 ATP + L-Glutamine + HCO3- + H2O <=> 2 ADP + Orthophosphate + L-Glutamate + Carbamoyl phosphate (R00575, EC 6.3.5.5). Catalysed by carbamoyl-phosphate synthase large subunit: carB (B586_13605); carbamoyl-phosphate synthase small subunit: B586_13610.
Step 3: Carbamoyl phosphate <=> L-Citrulline. Carbamoyl phosphate + L-Ornithine <=> Orthophosphate + L-Citrulline (R01398, EC 2.1.3.3). Catalysed by ornithine carbamoyltransferase: B586_12490.
Step 4: L-Citrulline <=> N-(L-Arginino)succinate. ATP + L-Citrulline + L-Aspartate <=> AMP + Diphosphate + N-(L-Arginino)succinate (R01954, EC 6.3.4.5). Catalysed by argininosuccinate synthase: B586_12480.
Step 5: N-(L-Arginino)succinate <=> L-Arginine. N-(L-Arginino)succinate <=> Fumarate + L-Arginine (R01086, EC 4.3.2.1). Catalysed by argininosuccinate lyase: B586_12475.
Step 6: L-Arginine <=> CO2 + Ammonia. L-Arginine + 2 H2O <=> L-Ornithine + CO2 + 2 Ammonia (R13308, EC 3.5.3.27). Catalysed by arginine dihydrolase: B586_09480.

[Pantothenate biosynthesis, valine/L-aspartate => pantothenate (module M00119, complete in this genome)]
Step 1: L-Valine <=> 3-Methyl-2-oxobutanoic acid. Reaction R01214 (B586_10120), as in step 5 of module M00019.
Step 2: 3-Methyl-2-oxobutanoic acid <=> 2-Dehydropantoate. 5,10-Methylenetetrahydrofolate + 3-Methyl-2-oxobutanoic acid + H2O <=> Tetrahydrofolate + 2-Dehydropantoate (R01226, EC 2.1.2.11). Catalysed by 3-methyl-2-oxobutanoate hydroxymethyltransferase: B586_10025.
Step 3: 2-Dehydropantoate <=> (R)-Pantoate. (R)-Pantoate + NADP+ <=> 2-Dehydropantoate + NADPH + H+ (R02472, EC 1.1.1.169). Catalysed by 2-dehydropantoate 2-reductase: B586_13830.
Step 4: New starting compound: L-Aspartate <=> beta-Alanine. L-Aspartate <=> beta-Alanine + CO2 (R00489, EC 4.1.1.11, 4.1.1.15). Catalysed by aspartate 1-decarboxylase: B586_04275; glutamate decarboxylase: B586_18250.
Step 5: (R)-Pantoate + beta-Alanine <=> Pantothenate. ATP + (R)-Pantoate + beta-Alanine <=> AMP + Diphosphate + Pantothenate (R02473, EC 6.3.2.1). Catalysed by pantoate--beta-alanine ligase: B586_04270.

[Leucine biosynthesis, 2-oxoisovalerate => 2-oxoisocaproate (module M00432, complete in this genome)]
Step 1: 3-Methyl-2-oxobutanoic acid + Acetyl-CoA <=> alpha-Isopropylmalate. alpha-Isopropylmalate + CoA <=> Acetyl-CoA + 3-Methyl-2-oxobutanoic acid + H2O (R01213, EC 2.3.3.13). Catalysed by 2-isopropylmalate synthase: B586_03700.
Step 2: alpha-Isopropylmalate <=> (2R,3S)-3-Isopropylmalate. alpha-Isopropylmalate <=> 2-Isopropylmaleate + H2O (R03968, EC 4.2.1.33). Catalysed by 3-isopropylmalate/(R)-2-methylmalate dehydratase large subunit: B586_15630; 3-isopropylmalate/(R)-2-methylmalate dehydratase small subunit: B586_15625. Then: (2R,3S)-3-Isopropylmalate <=> 2-Isopropylmaleate + H2O (R04001, EC 4.2.1.33). Catalysed by 3-isopropylmalate/(R)-2-methylmalate dehydratase large subunit: B586_15630; 3-isopropylmalate/(R)-2-methylmalate dehydratase small subunit: B586_15625.
Step 3: (2R,3S)-3-Isopropylmalate => 4-Methyl-2-oxopentanoate. (2R,3S)-3-Isopropylmalate + NAD+ <=> (2S)-2-Isopropyl-3-oxosuccinate + NADH + H+ (R04426, EC 1.1.1.85). Catalysed by 3-isopropylmalate dehydrogenase: B586_15670. Then: 4-Methyl-2-oxopentanoate + CO2 <=> (2S)-2-Isopropyl-3-oxosuccinate (R01652). Non-enzymatic.

[dTDP-L-Rha biosynthesis, Glc-1P => dTDP-L-Rha (module M00793, complete in this genome)]
Step 1: D-Glucose 1-phosphate <=> dTDP-glucose. dTTP + D-Glucose 1-phosphate <=> Diphosphate + dTDP-glucose (R02328, EC 2.7.7.24). Catalysed by glucose-1-phosphate thymidylyltransferase: B586_00645.
Step 2: dTDP-glucose <=> dTDP-4-oxo-6-deoxy-D-glucose. dTDP-glucose <=> dTDP-4-oxo-6-deoxy-D-glucose + H2O (R06513, EC 4.2.1.46). Catalysed by dTDP-glucose 4,6-dehydratase: B586_14125, B586_18390.
Step 3: dTDP-4-oxo-6-deoxy-D-glucose <=> dTDP-4-dehydro-beta-L-rhamnose (R06514, EC 5.1.3.13). Catalysed by dTDP-4-dehydrorhamnose 3,5-epimerase: B586_18395.
Step 4: dTDP-4-dehydro-beta-L-rhamnose <=> dTDP-L-rhamnose. dTDP-L-rhamnose + NADP+ <=> dTDP-4-dehydro-beta-L-rhamnose + NADPH + H+ (R02777, EC 1.1.1.133). Catalysed by dTDP-4-dehydrorhamnose reductase: B586_17525.

[C10-C20 isoprenoid biosynthesis, bacteria (module M00364, complete in this genome)]
Step 1: Dimethylallyl diphosphate + Isopentenyl diphosphate <=> Geranyl diphosphate. Dimethylallyl diphosphate + Isopentenyl diphosphate <=> Diphosphate + Geranyl diphosphate (R01658, EC 2.5.1.1). Catalysed by geranylgeranyl diphosphate synthase, type I: B586_10295.
Step 2: Geranyl diphosphate + Isopentenyl diphosphate <=> trans,trans-Farnesyl diphosphate. Geranyl diphosphate + Isopentenyl diphosphate <=> Diphosphate + trans,trans-Farnesyl diphosphate (R02003, EC 2.5.1.10). Catalysed by geranylgeranyl diphosphate synthase, type I: B586_10295.
Step 3: trans,trans-Farnesyl diphosphate + Isopentenyl diphosphate <=> Geranylgeranyl diphosphate. trans,trans-Farnesyl diphosphate + Isopentenyl diphosphate <=> Diphosphate + Geranylgeranyl diphosphate (R02061, EC 2.5.1.29). Catalysed by geranylgeranyl diphosphate synthase, type I: B586_10295.

[Ergothioneine biosynthesis, bacteria, histidine => ergothioneine (module M01062, complete in this genome)]
Step 1: L-Glutamate + L-Cysteine => gamma-L-Glutamyl-L-cysteine. ATP + L-Glutamate + L-Cysteine <=> ADP + Orthophosphate + gamma-L-Glutamyl-L-cysteine (R00894, EC 6.3.2.2). Catalysed by glutamate---cysteine ligase: B586_03740.
Step 2: New starting compound: L-Histidine => Hercynine. L-Histidine + 3 S-Adenosyl-L-methionine + H+ <=> Hercynine + 3 S-Adenosyl-L-homocysteine (R01169, EC 2.1.1.44). Catalysed by L-histidine Nalpha-methyltransferase: B586_03755.
Step 3: gamma-L-Glutamyl-L-cysteine + Hercynine => gamma-L-Glutamyl-S-(hercyn-2-yl)-L-cysteine S-oxide. Hercynine + gamma-L-Glutamyl-L-cysteine + Oxygen <=> gamma-L-Glutamyl-S-(hercyn-2-yl)-L-cysteine S-oxide + H2O (R11013, EC 1.14.99.50). Catalysed by gamma-glutamyl hercynylcysteine S-oxide synthase: B586_03745.
Step 4: gamma-L-Glutamyl-S-(hercyn-2-yl)-L-cysteine S-oxide => S-(Hercyn-2-yl)-L-cysteine S-oxide. gamma-L-Glutamyl-S-(hercyn-2-yl)-L-cysteine S-oxide + H2O <=> S-(Hercyn-2-yl)-L-cysteine S-oxide + L-Glutamate (R11021, EC 3.5.1.118). Catalysed by gamma-glutamyl hercynylcysteine S-oxide hydrolase: B586_03750.
Step 5: S-(Hercyn-2-yl)-L-cysteine S-oxide => Ergothioneine. S-(Hercyn-2-yl)-L-cysteine S-oxide + Reduced acceptor <=> Ergothioneine + Pyruvate + Ammonia + Acceptor (R11023, EC 4.4.1.36). Catalysed by hercynylcysteine S-oxide lyase: B586_03760.

[Cysteine biosynthesis, serine => cysteine (module M00021, complete in this genome)]
Step 1: L-Serine <=> O-Acetyl-L-serine. L-Serine + Acetyl-CoA <=> O-Acetyl-L-serine + CoA (R00586, EC 2.3.1.30). Catalysed by serine O-acetyltransferase: B586_09390.
Step 2: O-Acetyl-L-serine + Hydrogen sulfide <=> L-Cysteine. O-Acetyl-L-serine + Hydrogen sulfide <=> L-Cysteine + Acetate (R00897, EC 2.5.1.47). Catalysed by cysteine synthase: B586_03930, B586_09395.

[Heme biosynthesis, plants and bacteria, glutamate => heme (module M00121, partly present)]
Step 1: L-Glutamate <=> L-Glutamyl-tRNA(Glu). tRNA(Glu) + L-Glutamate + ATP <=> L-Glutamyl-tRNA(Glu) + Diphosphate + AMP (R05578, EC 6.1.1.17). Catalysed by glutamyl-tRNA synthetase: B586_15655.
Step 2: L-Glutamyl-tRNA(Glu) <=> (S)-4-Amino-5-oxopentanoate. Reaction R04109 (B586_19470), as in step 1 of module M00846.
Step 3: (S)-4-Amino-5-oxopentanoate <=> 5-Aminolevulinate. Reaction R02272 (B586_19395), as in step 2 of module M00846.
Step 4: 5-Aminolevulinate <=> Porphobilinogen. Reaction R00036 (B586_18420, B586_19455), as in step 3 of module M00846.
Step 5: Porphobilinogen <=> Hydroxymethylbilane. Reaction R00084 (B586_19465), as in step 4 of module M00846.
Step 6: Hydroxymethylbilane <=> Uroporphyrinogen III. Reaction R03165 (B586_00985, B586_19460), as in step 5 of module M00846.
Step 7: Uroporphyrinogen III <=> Coproporphyrinogen III. Uroporphyrinogen III <=> Coproporphyrinogen III + 4 CO2 (R03197, EC 4.1.1.37). Catalysed by uroporphyrinogen decarboxylase: B586_14405.
Step 8: Coproporphyrinogen III <=> Protoporphyrinogen IX. Reaction R03220 or R06895. No gene is listed for this step.
Step 9: Protoporphyrinogen IX <=> Protoporphyrin. Protoporphyrinogen IX + 3 Oxygen <=> Protoporphyrin + 3 Hydrogen peroxide (R03222, EC 1.3.3.4). Catalysed by protoporphyrinogen/coproporphyrinogen III oxidase: B586_14400.
Step 10: Protoporphyrin <=> Heme. Protoporphyrin + Fe2+ <=> Heme + 2 H+ (R00310, EC 4.98.1.1). Catalysed by protoporphyrin/coproporphyrin ferrochelatase: B586_13165.

[Riboflavin biosynthesis, plants and bacteria, GTP => riboflavin/FMN/FAD (module M00125, partly present)]
Step 1: GTP <=> 2,5-Diamino-6-(5-phospho-D-ribosylamino)pyrimidin-4(3H)-one. GTP + 4 H2O <=> Formate + 2,5-Diamino-6-(5-phospho-D-ribosylamino)pyrimidin-4(3H)-one + 2 Orthophosphate (R00425, EC 3.5.4.25). Catalysed by 3,4-dihydroxy 2-butanone 4-phosphate synthase / GTP cyclohydrolase II: B586_13460.
Step 2: 2,5-Diamino-6-(5-phospho-D-ribosylamino)pyrimidin-4(3H)-one <=> 5-Amino-6-(5'-phosphoribosylamino)uracil. 2,5-Diamino-6-(5-phospho-D-ribosylamino)pyrimidin-4(3H)-one + H2O <=> 5-Amino-6-(5'-phosphoribosylamino)uracil + Ammonia (R03459, EC 3.5.4.26). Catalysed by diaminohydroxyphosphoribosylaminopyrimidine deaminase / 5-amino-6-(5-phosphoribosylamino)uracil reductase: B586_13480.
Step 3: 5-Amino-6-(5'-phosphoribosylamino)uracil <=> 5-Amino-6-(5'-phospho-D-ribitylamino)uracil. 5-Amino-6-(5'-phospho-D-ribitylamino)uracil + NADP+ <=> 5-Amino-6-(5'-phosphoribosylamino)uracil + NADPH + H+ (R03458, EC 1.1.1.193). Catalysed by diaminohydroxyphosphoribosylaminopyrimidine deaminase / 5-amino-6-(5-phosphoribosylamino)uracil reductase: B586_13480.
Step 4: 5-Amino-6-(5'-phospho-D-ribitylamino)uracil <=> 5-Amino-6-(1-D-ribitylamino)uracil. Reaction R07280. No gene is listed for this step.
Step 5: New starting compound: D-Ribulose 5-phosphate <=> L-3,4-Dihydroxybutan-2-one 4-phosphate. D-Ribulose 5-phosphate <=> L-3,4-Dihydroxybutan-2-one 4-phosphate + Formate (R07281, EC 4.1.99.12). Catalysed by 3,4-dihydroxy 2-butanone 4-phosphate synthase / GTP cyclohydrolase II: B586_13460.
Step 6: 5-Amino-6-(1-D-ribitylamino)uracil + L-3,4-Dihydroxybutan-2-one 4-phosphate <=> 6,7-Dimethyl-8-(D-ribityl)lumazine. 5-Amino-6-(1-D-ribitylamino)uracil + L-3,4-Dihydroxybutan-2-one 4-phosphate <=> 6,7-Dimethyl-8-(D-ribityl)lumazine + 2 H2O + Orthophosphate (R04457, EC 2.5.1.78). Catalysed by 6,7-dimethyl-8-ribityllumazine synthase: B586_13455.
Step 7: 6,7-Dimethyl-8-(D-ribityl)lumazine <=> Riboflavin. 2 6,7-Dimethyl-8-(D-ribityl)lumazine <=> Riboflavin + 5-Amino-6-(1-D-ribitylamino)uracil (R00066, EC 2.5.1.9). Catalysed by riboflavin synthase: B586_06960, B586_13465.
Step 8: Riboflavin <=> FMN. ATP + Riboflavin <=> ADP + FMN (R00549, EC 2.7.1.26). Catalysed by riboflavin kinase / FMN adenylyltransferase: B586_14960.
Step 9: FMN <=> FAD. ATP + FMN <=> Diphosphate + FAD (R00161, EC 2.7.7.2). Catalysed by riboflavin kinase / FMN adenylyltransferase: B586_14960.

[Menaquinone biosynthesis, chorismate (+ polyprenyl-PP) => menaquinol (module M00116, partly present)]
Step 1: Chorismate <=> Isochorismate (R01717, EC 5.4.4.2). Catalysed by isochorismate synthase: B586_17170.
Step 2: Isochorismate <=> 2-Succinyl-5-enolpyruvyl-6-hydroxy-3-cyclohexene-1-carboxylate. Isochorismate + 2-Oxoglutarate <=> 2-Succinyl-5-enolpyruvyl-6-hydroxy-3-cyclohexene-1-carboxylate + CO2 (R08165, EC 2.2.1.9). Catalysed by 2-succinyl-5-enolpyruvyl-6-hydroxy-3-cyclohexene-1-carboxylate synthase: B586_19240.
Step 3: 2-Succinyl-5-enolpyruvyl-6-hydroxy-3-cyclohexene-1-carboxylate <=> (1R,6R)-6-Hydroxy-2-succinylcyclohexa-2,4-diene-1-carboxylate. Reaction R08166. No gene is listed for this step.
Step 4: (1R,6R)-6-Hydroxy-2-succinylcyclohexa-2,4-diene-1-carboxylate <=> 2-Succinylbenzoate. 2-Succinylbenzoate + H2O <=> (1R,6R)-6-Hydroxy-2-succinylcyclohexa-2,4-diene-1-carboxylate (R04031, EC 4.2.1.113). Catalysed by o-succinylbenzoate synthase: B586_19260.
Step 5: 2-Succinylbenzoate <=> 2-Succinylbenzoyl-CoA. ATP + 2-Succinylbenzoate + CoA <=> AMP + Diphosphate + 2-Succinylbenzoyl-CoA (R04030, EC 6.2.1.26). Catalysed by o-succinylbenzoate---CoA ligase: B586_19310.
Step 6: 2-Succinylbenzoyl-CoA <=> 1,4-Dihydroxy-2-naphthoyl-CoA. 2-Succinylbenzoyl-CoA <=> 1,4-Dihydroxy-2-naphthoyl-CoA + H2O (R07263, EC 4.1.3.36). Catalysed by naphthoate synthase: B586_19275.
Step 7: 1,4-Dihydroxy-2-naphthoyl-CoA <=> 1,4-Dihydroxy-2-naphthoate. 1,4-Dihydroxy-2-naphthoyl-CoA + H2O <=> 1,4-Dihydroxy-2-naphthoate + CoA (R07262, EC 3.1.2.28). Catalysed by 1,4-dihydroxy-2-naphthoyl-CoA hydrolase: B586_11740.
Step 8: 1,4-Dihydroxy-2-naphthoate + all-trans-Polyprenyl diphosphate <=> Demethylmenaquinol. all-trans-Polyprenyl diphosphate + 1,4-Dihydroxy-2-naphthoate <=> Demethylmenaquinol + Diphosphate + CO2 (R10757, EC 2.5.1.74). Catalysed by 1,4-dihydroxy-2-naphthoate polyprenyltransferase: B586_19350, B586_19665.
Step 9: Demethylmenaquinol <=> Menaquinol. Demethylmenaquinol + S-Adenosyl-L-methionine <=> Menaquinol + S-Adenosyl-L-homocysteine (R09736, EC 2.1.1.163). Catalysed by demethylmenaquinone methyltransferase / 2-methoxy-6-polyprenyl-1,4-benzoquinol methylase: B586_19225.

[Lysine biosynthesis, DAP aminotransferase pathway, aspartate => lysine (module M00527, partly present)]
Step 1: L-Aspartate <=> 4-Phospho-L-aspartate. Reaction R00480 (B586_03705), as in step 1 of module M00018.
Step 2: 4-Phospho-L-aspartate <=> L-Aspartate 4-semialdehyde. Reaction R02291 (B586_03710), as in step 2 of module M00018.
Step 3: L-Aspartate 4-semialdehyde <=> (2S,4S)-4-Hydroxy-2,3,4,5-tetrahydrodipicolinate. L-Aspartate 4-semialdehyde + Pyruvate <=> (2S,4S)-4-Hydroxy-2,3,4,5-tetrahydrodipicolinate + H2O (R10147, EC 4.3.3.7). Catalysed by 4-hydroxy-tetrahydrodipicolinate synthase: B586_14795.
Step 4: (2S,4S)-4-Hydroxy-2,3,4,5-tetrahydrodipicolinate <=> 2,3,4,5-Tetrahydrodipicolinate. 2,3,4,5-Tetrahydrodipicolinate + NAD+ + H2O <=> (2S,4S)-4-Hydroxy-2,3,4,5-tetrahydrodipicolinate + NADH + H+ (R04198, EC 1.17.1.8). Catalysed by 4-hydroxy-tetrahydrodipicolinate reductase: B586_14900. Alternatively: 2,3,4,5-Tetrahydrodipicolinate + NADP+ + H2O <=> (2S,4S)-4-Hydroxy-2,3,4,5-tetrahydrodipicolinate + NADPH + H+ (R04199, EC 1.17.1.8). Catalysed by 4-hydroxy-tetrahydrodipicolinate reductase: B586_14900.
Step 5: 2,3,4,5-Tetrahydrodipicolinate <=> LL-2,6-Diaminoheptanedioate. Reaction R07613. No gene is listed for this step.
Step 6: LL-2,6-Diaminoheptanedioate <=> meso-2,6-Diaminoheptanedioate (R02735, EC 5.1.1.7). Catalysed by diaminopimelate epimerase: B586_14670.
Step 7: meso-2,6-Diaminoheptanedioate <=> L-Lysine. meso-2,6-Diaminoheptanedioate <=> L-Lysine + CO2 (R00451, EC 4.1.1.20). Catalysed by diaminopimelate decarboxylase: B586_06740, B586_08085, B586_14810.

[Shikimate pathway, phosphoenolpyruvate + erythrose-4P => chorismate (module M00022, partly present)]
Step 1: Phosphoenolpyruvate + D-Erythrose 4-phosphate <=> 2-Dehydro-3-deoxy-D-arabino-heptonate 7-phosphate. Phosphoenolpyruvate + D-Erythrose 4-phosphate + H2O <=> 2-Dehydro-3-deoxy-D-arabino-heptonate 7-phosphate + Orthophosphate (R01826, EC 2.5.1.54). Catalysed by 3-deoxy-7-phosphoheptulonate synthase: B586_10275.
Step 2: 2-Dehydro-3-deoxy-D-arabino-heptonate 7-phosphate <=> 3-Dehydroquinate. 2-Dehydro-3-deoxy-D-arabino-heptonate 7-phosphate <=> 3-Dehydroquinate + Orthophosphate (R03083, EC 4.2.3.4). Catalysed by 3-dehydroquinate synthase: B586_13720.
Step 3: 3-Dehydroquinate <=> 3-Dehydroshikimate. 3-Dehydroquinate <=> 3-Dehydroshikimate + H2O (R03084, EC 4.2.1.10). Catalysed by 3-dehydroquinate dehydratase II: B586_13715.
Step 4: 3-Dehydroshikimate <=> Shikimate. Reaction R02413. No gene is listed for this step.
Step 5: Shikimate <=> Shikimate 3-phosphate. ATP + Shikimate <=> ADP + Shikimate 3-phosphate (R02412, EC 2.7.1.71). Catalysed by shikimate kinase: B586_13725.
Step 6: Shikimate 3-phosphate <=> 5-O-(1-Carboxyvinyl)-3-phosphoshikimate. Phosphoenolpyruvate + Shikimate 3-phosphate <=> Orthophosphate + 5-O-(1-Carboxyvinyl)-3-phosphoshikimate (R03460, EC 2.5.1.19). Catalysed by 3-phosphoshikimate 1-carboxyvinyltransferase: B586_17325.
Step 7: 5-O-(1-Carboxyvinyl)-3-phosphoshikimate <=> Chorismate. 5-O-(1-Carboxyvinyl)-3-phosphoshikimate <=> Chorismate + Orthophosphate (R01714, EC 4.2.3.5). Catalysed by chorismate synthase: B586_13730.

[Tryptophan biosynthesis, chorismate => tryptophan (module M00023, partly present)]
Step 1: Chorismate <=> Anthranilate. Chorismate + Ammonia <=> Anthranilate + Pyruvate + H2O (R00985, EC 4.1.3.27). Catalysed by anthranilate synthase component I: B586_12745. Alternatively: Chorismate + L-Glutamine <=> Anthranilate + Pyruvate + L-Glutamate (R00986, EC 4.1.3.27). Catalysed by anthranilate synthase component I: B586_12745.
Step 2: Anthranilate <=> N-(5-Phospho-D-ribosyl)anthranilate. N-(5-Phospho-D-ribosyl)anthranilate + Diphosphate <=> Anthranilate + 5-Phospho-alpha-D-ribose 1-diphosphate (R01073, EC 2.4.2.18). Catalysed by anthranilate phosphoribosyltransferase: B586_10205.
Step 3: N-(5-Phospho-D-ribosyl)anthranilate <=> 1-(2-Carboxyphenylamino)-1-deoxy-D-ribulose 5-phosphate (R03509, EC 5.3.1.24). Catalysed by phosphoribosyl isomerase A: B586_12775.
Step 4: 1-(2-Carboxyphenylamino)-1-deoxy-D-ribulose 5-phosphate <=> Indoleglycerol phosphate. 1-(2-Carboxyphenylamino)-1-deoxy-D-ribulose 5-phosphate <=> Indoleglycerol phosphate + CO2 + H2O (R03508, EC 4.1.1.48). Catalysed by indole-3-glycerol phosphate synthase: B586_12735, B586_16300.
